tRNA-uridine 2-thiolation (bacteria) in an organism or community that the file does not name
Subsystem of test (mcpalumbo/fasttarget), a genome-scale metabolic model of an organism or community that the file does not name. It holds 6 reactions and 4 genes.
The model file names no subsystems; reactions are grouped by the subsystem or pathway that their identifiers have in BiGG, VMH, KEGG or MetaCyc, so a group may be only a fragment of its pathway.

reaction | equation | compartment | EC | gene rule | PMID
RXN-18710 | a 2-thiouridine34 in tRNA + GTP + a 5,10-methylenetetrahydrofolate + glycine + H2O + an oxidized electron carrier -> a 5-carboxymethylaminomethyl-2-thiouridine34 in tRNA + GDP + phosphate + a 7,8-dihydrofolate + 2 H+ + a reduced two electron carrier | CCO-CYTOSOL | - | mnmE or mnmG | -
RXN0-2023 | a uridine34 in tRNA + a [tRNA-uridine 2-sulfurtransferase]-S-sulfanyl-L-cysteine + ATP + a reduced two electron carrier -> a 2-thiouridine34 in tRNA + a [tRNA-uridine 2-sulfurtransferase]-L-cysteine + AMP + diphosphate + an oxidized electron carrier + H+ | CCO-CYTOSOL | 2.8.1.13 | mnmA | -
RXN0-7081 | a 5-carboxymethylaminomethyl-2-thiouridine34 in tRNA + H2O + an oxidized electron carrier + H+ -> a 5-(aminomethyl)-2-thiouridine34 in tRNA + glyoxylate + a reduced two electron carrier | CCO-CYTOSOL | - | - | -
RXN-18709: aldose 1-epimerase | a [TusA sulfur-carrier protein]-S-sulfanyl-L-cysteine + a [TusD]-L-cysteine -> a [TusA]-L-cysteine + a [TusD sulfur-carrier protein]-S-sulfanyl-L-cysteine | CCO-CYTOSOL | 2.8.1.- | - | -
RXN-18707: aldose 1-epimerase | an [L-cysteine desulfurase]-S-sulfanyl-L-cysteine + a [TusA]-L-cysteine -> an [L-cysteine desulfurase]-L-cysteine + a [TusA sulfur-carrier protein]-S-sulfanyl-L-cysteine | CCO-CYTOSOL | - | MPN_RS02775 | -
RXN-18708 | a [TusD sulfur-carrier protein]-S-sulfanyl-L-cysteine + a [TusE sulfur carrier protein]-L-cysteine -> a [TusD]-L-cysteine + a [TusE sulfur carrier protein]-S-sulfanylcysteine | CCO-CYTOSOL | 2.8.1.- | - | -